Inositol phosphate metabolism in an organism or community that the file does not name
Subsystem of metaCyc (sthiele/pyasp), a genome-scale metabolic model of an organism or community that the file does not name. It holds 7 reactions.
The model file names no subsystems; reactions are grouped by the subsystem or pathway that their identifiers have in BiGG, VMH, KEGG or MetaCyc, so a group may be only a fragment of its pathway.

1. D-myo-Inositol 1,3,4-trisphosphate 1-phosphohydrolase (RXN-10939)
   D-myo-inositol (1,3,4)-trisphosphate: C6H9O15P3 + H2O: H2O ⇌ D-myo-inositol (3,4)-bisphosphate: C6H10O12P2 + phosphate: HO4P  (CCO-CYTOSOL)

2. D-myo-Inositol-3,4-bisphosphate 4-phosphohydrolase (RXN-10960)
   D-myo-inositol (3,4)-bisphosphate: C6H10O12P2 + H2O: H2O ⇌ 1D-myo-inositol (3)-monophosphate: C6H11O9P + phosphate: HO4P  (CCO-CYTOSOL)

3. myo-Inositol-hexakisphosphate 3-phosphohydrolase (RXN-10943)
   1D-myo-inositol 1,2,3,4,5,6-hexakisphosphate: C6H6O24P6 + H2O: H2O ⇌ D-myo-inositol (1,2,4,5,6)-pentakisphosphate: C6H7O21P5 + phosphate: HO4P  (CCO-CYTOSOL)

4. myo-Inositol 1-phosphate phosphahydrolase (RXN-10949)
   a myo-inositol monophosphate: + H2O: H2O ⇌ myo-inositol: C6H12O6 + phosphate: HO4P  (CCO-CYTOSOL)

5. S-Adenosyl-L-methionine:myo-inositol 3-O-methyltransferase (MYO-INOSITOL-1-O-METHYLTRANSFERASE-RXN)
   S-adenosyl-L-methionine: C15H23N6O5S + myo-inositol: C6H12O6 ⇌ H+: H + S-adenosyl-L-homocysteine: C14H20N6O5S + 3-O-methyl-myo-inositol: C7H14O6  (CCO-CYTOSOL)

6. S-Adenosyl-L-methionine:myo-inositol 1-O-methyltransferase (MYO-INOSITOL-3-O-METHYLTRANSFERASE-RXN)
   myo-inositol: C6H12O6 + S-adenosyl-L-methionine: C15H23N6O5S ⇌ H+: H + S-adenosyl-L-homocysteine: C14H20N6O5S + D-bornesitol: C7H14O6  (CCO-CYTOSOL)

7. myo-Inositol-hexakisphosphate 3-phosphohydrolase (RXN-7920)
   1D-myo-inositol 1,2,3,4,5,6-hexakisphosphate: C6H6O24P6 + H2O: H2O ⇌ a D myo-inositol penta kis phosphate: C6H7O21P5 + phosphate: HO4P  (CCO-CYTOSOL)